SRR9274765.asm1 (Gibbons-Lab/2021_microbiome_course_data): Fatty Acid Metabolism
Organism: an organism or community that the file does not name
24 reactions and 11 genes.
The model file names no subsystems; reactions are grouped by the subsystem or pathway that their identifiers have in BiGG, VMH, KEGG or MetaCyc, so a group may be only a fragment of its pathway.

reaction | equation | compartment | EC | gene rule | PMID
3 hydroxyacyl CoA dehydratase  3 hydroxyphenyloctanoyl CoA | H2O + Phenyl octa 2 enoyl CoA <=> 3 Hydroxyphenyloctanoyl CoA | cytosol | - | - | -
3 hydroxyacyl CoA dehydrogenase  3 oxophenyoctanoyl CoA | 3 Hydroxyphenyloctanoyl CoA + NAD+ => 3 Oxophenyloctanoyl CoA + H+ + NADH | cytosol | - | - | -
Linoleoyl-CoA hydrolase (18:2(9Z,12Z)) | H2O + Linoleic coenzyme A => CoA + H+ + Linoleic acid (all cis C18:2) n-6 | cytosol | 3.1.2.2 | - | -
Fatty acid  CoA ligase  tetradecenoate | ATP + CoA + Tetradecenoate (n-C14:1) => AMP + Diphosphate + Tetradecenoyl-CoA (n-C14:1CoA) | cytosol | 6.2.1.3 | k141_122_6 or k141_133_26 or k141_143_9 or k141_151_23 or k141_154_21 or k141_5_3 | -
Fatty acid  CoA ligase  hexanoate | ATP + CoA + Hexanoate (n-C6:0) => AMP + Hexanoyl-CoA (n-C6:0CoA) + Diphosphate | cytosol | - | k141_151_23 | -
Palmitoyl Coenzyme A Hydrolase | H2O + Vaccenyl coenzyme A => CoA + H+ + Vaccenic acid | cytosol | - | - | -
Malonyl-CoA Decarboxylase cytoplasmic | H+ + Malonyl CoA => Acetyl-CoA + CO2 | cytosol | 4.1.1.9 | k141_130_109 and k141_130_110 and k141_142_13 | -
Fatty acid synthase  n C80   lumped reaction | Acetyl-CoA + 8 H+ + 3 Malonyl CoA + 6 NADPH => 3 CO2 + 4 CoA + 2 H2O + 6 NADP+ + Octanoate (n-C8:0) | cytosol | 2.3.1.85 | k141_77_32 | -
Fatty acid synthase  n C100 | 3 H+ + Malonyl CoA + 2 NADPH + Octanoate (n-C8:0) => CO2 + CoA + Decanoate (n-C10:0) + H2O + 2 NADP+ | cytosol | 2.3.1.85 | k141_77_32 | -
Fatty acid synthase  n C120 | Decanoate (n-C10:0) + 3 H+ + Malonyl CoA + 2 NADPH => CO2 + CoA + Dodecanoate (n-C12:0) + H2O + 2 NADP+ | cytosol | 2.3.1.85 | k141_77_32 | -
Fatty acid synthase  n C140 | Dodecanoate (n-C12:0) + 3 H+ + Malonyl CoA + 2 NADPH => CO2 + CoA + H2O + 2 NADP+ + Tetradecanoate (n-C14:0) | cytosol | 2.3.1.85 | k141_77_32 or k141_90_33 | -
Fatty acid synthase  n C160 | 3 H+ + Malonyl CoA + 2 NADPH + Tetradecanoate (n-C14:0) => CO2 + CoA + H2O + Hexadecanoate (n-C16:0) + 2 NADP+ | cytosol | 2.3.1.85 | k141_77_32 | -
Fatty acid synthase  n C180 | 3 H+ + Hexadecanoate (n-C16:0) + Malonyl CoA + 2 NADPH => CO2 + CoA + H2O + 2 NADP+ + Octadecanoate (n-C18:0) | cytosol | 2.3.1.85 | k141_77_32 | -
Fatty acid oxidation (octadecanoate) | ATP + 9 CoA + 8 FAD + 8 H2O + 8 NAD+ + Octadecanoate (n-C18:0) => 9 Acetyl-CoA + AMP + 8 FADH2 + 8 H+ + 8 NADH + Diphosphate | cytosol | - | - | -
Fatty acid synthase  n C181 | 4 H+ + Hexadecanoate (n-C16:0) + Malonyl CoA + 3 NADPH + O2 => CO2 + CoA + 3 H2O + 3 NADP+ + Octadecenoate (n-C18:1) | cytosol | - | k141_77_32 | -
Fatty acid synthase  n C161 | 4 H+ + Malonyl CoA + 3 NADPH + O2 + Tetradecanoate (n-C14:0) => CO2 + CoA + 3 H2O + Hexadecenoate (n-C16:1) + 3 NADP+ | cytosol | - | k141_77_32 | -
FAO11 | ATP + 8 CoA + 6 FAD + 7 H2O + Hexadecenoate (n-C16:1) + 7 NAD+ => 8 Acetyl-CoA + AMP + 6 FADH2 + 7 H+ + 7 NADH + Diphosphate | cytosol | - | - | -
Long-Chain-Fatty-Acid Coenzyme A Ligase | ATP + CoA + Dodecanoate (n-C12:0) => AMP + Dodecanoyl-CoA (n-C12:0CoA) + Diphosphate | cytosol | - | k141_122_6 or k141_143_9 or k141_151_23 or k141_154_21 or k141_5_3 | -
Fatty acid CoA thioesterase  pentanoate | H2O + Pentanoyl-CoA => CoA + H+ + Pentanoate | cytosol | - | - | -
Fatty acid  CoA ligase  pentanoate | ATP + CoA + Pentanoate => AMP + Diphosphate + Pentanoyl-CoA | cytosol | - | k141_151_23 | -
Fatty acid CoA thioesterase  heptanoate | H2O + Heptanoyl-COA => CoA + H+ + Heptanoate | cytosol | - | - | -
Acyl-CoA synthetase (7:0) | ATP + CoA + Heptanoate => AMP + Heptanoyl-COA + Diphosphate | cytosol | - | k141_151_23 or k141_154_21 | -
Fatty acid CoA thioesterase  nonanoate | H2O + Nonanoyl CoA => CoA + H+ + Nonanoate | cytosol | - | - | -
Fatty acid  CoA ligase  nonanoic acid | ATP + CoA + Nonanoate => AMP + Nonanoyl CoA + Diphosphate | cytosol | - | k141_151_23 | -

Genes: k141_122_6, k141_133_26, k141_143_9, k141_151_23, k141_154_21, k141_5_3, k141_77_32, k141_90_33, k141_130_109, k141_130_110, k141_142_13